SRR9274719.asm1 (Gibbons-Lab/2021_microbiome_course_data): Folate Metabolism
Organism: an organism or community that the file does not name
13 reactions and 12 genes.
The model file names no subsystems; reactions are grouped by the subsystem or pathway that their identifiers have in BiGG, VMH, KEGG or MetaCyc, so a group may be only a fragment of its pathway.

1. Folate reductase (FOLR2), EC 1.5.1.3
   Folate + NADPH + H+ -> 7,8-Dihydrofolate + NADP+  (cytosol)
   Genes: k141_38_3

2. Formate-tetrahydrofolate ligase (FTHFLi), EC 6.3.4.3
   ATP + Formate + 5,6,7,8-Tetrahydrofolate -> 10-Formyltetrahydrofolate + ADP + Phosphate  (cytosol)
   Genes: k141_34_203 or k141_62_61

3. Methenyltetrahydrofolate cyclohydrolase (MTHFC), EC 1.5.1.15, 3.5.4.9
   H2O + 5,10-Methenyltetrahydrofolate <-> 10-Formyltetrahydrofolate + H+  (cytosol)
   Genes: k141_34_203 or k141_62_61

4. Glycine Cleavage System (GLYCL), EC 1.4.4.2, 1.8.1.4, 2.1.2.10
   Glycine + NAD+ + 5,6,7,8-Tetrahydrofolate -> CO2 + 5,10-Methylenetetrahydrofolate + NADH + Ammonium  (cytosol)
   Genes: k141_6_18 or (k141_41_168 and k141_6_18)

5. Methylenetetrahydrofolate dehydrogenase (NADP) (MTHFD), EC 1.5.1.5
   5,10-Methylenetetrahydrofolate + NADP+ <-> 5,10-Methenyltetrahydrofolate + NADPH  (cytosol)
   Genes: k141_34_203 or k141_62_61

6. Methenyltetrahydrofolate cyclohydrolase (MTHFC_1), EC 1.5.1.15, 3.5.4.9
   H2O + 5,10-Methenyltetrahydrofolate -> 10-Formyltetrahydrofolate + H+  (cytosol)
   Genes: k141_62_61

7. Tetrahydrofolate aminomethyltransferase (THFAT), EC 2.1.2.10
   H2O + 5,10-Methenyltetrahydrofolate -> 5-Formyltetrahydrofolate + H+  (cytosol)
   Genes: k141_41_116

8. 5 formethyltetrahydrofolate cyclo ligase (FTHFCL), EC 6.3.3.2
   5-Formyltetrahydrofolate + ATP -> ADP + 5,10-Methenyltetrahydrofolate + Phosphate  (cytosol)
   Genes: k141_12_36

9. Methylenetetrahydrofolate dehydrogenase  NAD (MTHFD2i), EC 1.5.1.15
   5,10-Methylenetetrahydrofolate + NAD+ -> 5,10-Methenyltetrahydrofolate + NADH  (cytosol)
   Genes: k141_62_61

10. 5,10-methylenetetrahydrofolate reductase (NADH) (MTHFR2), EC 1.5.1.20
   2 H+ + 5,10-Methylenetetrahydrofolate + NADH -> 5-Methyltetrahydrofolate + NAD+  (cytosol)
   Genes: k141_62_150

11. 5 10 methylenetetrahydrofolatereductase  NADPH (MTHFR3), EC 1.5.1.20
   2 H+ + 5,10-Methylenetetrahydrofolate + NADPH -> 5-Methyltetrahydrofolate + NADP+  (cytosol)
   Genes: k141_28_232 or k141_62_150

12. 2-amino-4-hydroxy-6-hydroxymethyldihydropteridine diphosphokinase (HPPK)
   2 Amino 4 hydroxy 6 hydroxymethyl 7 8 dihydropteridine + ATP -> 2 Amino 4 hydroxy 6 hydroxymethyl 7 8 dihydropteridine diphosphate + AMP + H+  (cytosol)
   Genes: k141_38_14 or k141_38_16

13. Dihydropteroate synthase (FOLD3), EC 2.5.1.15
   2 Amino 4 hydroxy 6 hydroxymethyl 7 8 dihydropteridine diphosphate + 4-Aminobenzoate -> Dihydropteroate + Diphosphate  (cytosol)
   Genes: k141_38_15